Cardiolipin Biosynthesis CL(i-12:0/15:0/15:0/19:0) (SMP0679181)

Organism: Rattus norvegicus
Category: Metabolite Pathway / Metabolic
Propagated by homology from SMP0232301

Summary
Cardiolipin (CL) is an important component of the inner mitochondrial membrane where it constitutes about 20% of the total lipid composition. It is essential for the optimal function of numerous enzymes that are involved in mitochondrial energy metabolism (Wikipedia). Cardiolipin biosynthesis occurs mainly in the mitochondria, but there also exists an alternative synthesis route for CDP-diacylglycerol that takes place in the endoplasmic reticulum. This second route may supplement this pathway. All membrane-localized enzymes are coloured dark green in the image. First, dihydroxyacetone phosphate (or glycerone phosphate) from glycolysis is used by the cytosolic enzyme glycerol-3-phosphate dehydrogenase [NAD(+)] to synthesize sn-glycerol 3-phosphate. Second, the mitochondrial outer membrane enzyme glycerol-3-phosphate acyltransferase esterifies an acyl-group to the sn-1 position of sn-glycerol 3-phosphate to form 1-acyl-sn-glycerol 3-phosphate (lysophosphatidic acid or LPA). Third, the enzyme 1-acyl-sn-glycerol-3-phosphate acyltransferase converts LPA into phosphatidic acid (PA or 1,2-diacyl-sn-glycerol 3-phosphate) by esterifying an acyl-group to the sn-2 position of the glycerol backbone. PA is then transferred to the inner mitochondrial membrane to continue cardiolipin synthesis. Fourth, magnesium-dependent phosphatidate cytidylyltransferase catalyzes the conversion of PA into CDP-diacylglycerol. Fifth, CDP-diacylglycerol--glycerol-3-phosphate 3-phosphatidyltransferase synthesizes phosphatidylglycerophosphate (PGP). Sixth, phosphatidylglycerophosphatase and protein-tyrosine phosphatase dephosphorylates PGP to form phosphatidylglycerol (PG). Last, cardiolipin synthase catalyzes the synthesis of cardiolipin by transferring a phosphatidyl group from a second CDP-diacylglycerol to PG. It requires a divalent metal cation cofactor.

References
PMID 15057822, PMID 22673903, PMID 15489334, PMID 15632090